Integrated stress response (ISR) signaling pathway - Corynebacterium diphtheriae 241
KEGG pathway cdp04156
Organism: Corynebacterium diphtheriae 241 (Prokaryotes > Bacteria > Actinomycetota > Corynebacterium)
Genes are placed on KEGG's reference pathway by orthology. The organism may not use every step.
Class: Cellular Processes > Cell growth and death

[Genes]
- CD241_t017: tRNA-Met [K14230]
- CD241_t019: tRNA-Met [K14230]
- CD241_t036: tRNA-Met [K14230]
- dnaK (CD241_2013): molecular chaperone DnaK [K04043]
- groEL1 (CD241_0513): chaperonin GroEL [K04077; EC 5.6.1.7]
- groEL2 (CD241_1919): chaperonin GroEL [K04077; EC 5.6.1.7]
